Fructose and mannose metabolism - Halorhabdus sp. CBA1104
KEGG pathway hala00051
Organism: Halorhabdus sp. CBA1104 (Prokaryotes > Archaea > Methanobacteriota > Halorhabdus)
Derived from the reference map by orthology, which does not show that the pathway is active here.
Class: Metabolism > Carbohydrate metabolism

Reactions:
D-Mannose 1-phosphate => GDP-mannose. GTP + D-Mannose 1-phosphate <=> Diphosphate + GDP-mannose (R00885, EC 2.7.7.13). Catalysed by mannose-1-phosphate guanylyltransferase: Hrd1104_12235.
D-Fructose => D-Fructose 6-phosphate. ATP + D-Fructose <=> ADP + D-Fructose 6-phosphate (R00760, EC 2.7.1.4). Catalysed by fructokinase: Hrd1104_05100.
D-Fructose 1,6-bisphosphate => D-Fructose 6-phosphate. D-Fructose 1,6-bisphosphate + H2O <=> D-Fructose 6-phosphate + Orthophosphate (R00762, EC 3.1.3.11). Catalysed by fructose 1,6-bisphosphate aldolase/phosphatase: Hrd1104_12230; fructose-1,6-bisphosphatase I: Hrd1104_11550.
D-Fructose 1,6-bisphosphate <=> D-Glyceraldehyde 3-phosphate. D-Fructose 1,6-bisphosphate <=> Glycerone phosphate + D-Glyceraldehyde 3-phosphate (R01068, EC 4.1.2.13). Catalysed by fructose 1,6-bisphosphate aldolase/phosphatase: Hrd1104_12230; fructose-bisphosphate aldolase, class II: Hrd1104_06180; fructose-bisphosphate aldolase / 2-amino-3,7-dideoxy-D-threo-hept-6-ulosonate synthase: Hrd1104_09430.
D-Glyceraldehyde 3-phosphate <=> Glycerone phosphate (R01015, EC 5.3.1.1). Catalysed by triosephosphate isomerase (TIM): Hrd1104_02570, tpiA (Hrd1104_05835).
D-Fructose 1-phosphate <=> Glycerone phosphate + D-Glyceraldehyde (R02568, EC 4.1.2.13). Catalysed by fructose 1,6-bisphosphate aldolase/phosphatase: Hrd1104_12230; fructose-bisphosphate aldolase, class II: Hrd1104_06180; fructose-bisphosphate aldolase / 2-amino-3,7-dideoxy-D-threo-hept-6-ulosonate synthase: Hrd1104_09430.
D-Fructose 1-phosphate => D-Fructose 1,6-bisphosphate. ATP + D-Fructose 1-phosphate <=> ADP + D-Fructose 1,6-bisphosphate (R13203, EC 2.7.1.56). Catalysed by 1-phosphofructokinase: Hrd1104_06185.

Other genes on the map:
Hrd1104_05095: AGE family epimerase/isomerase [K29027; EC 5.3.1.7]
